One subsystem of AGORA2 Bacillus cereus ATCC 14579, a genome-scale metabolic model of Bacillus cereus ATCC 14579, version 2.01: 127 reactions and 28 genes.

reaction | equation | compartment | EC | gene rule | PMID
2-methylpropionyl-ACPmalonyl-[acyl-carrier-protein] C-acyltransferase (decarboxylating) | 2-methylpropionyl-ACP,isobutyryl-ACP + H+ + Malonyl-[acyl-carrier protein] -> 4-methyl-3-oxo-pentanoyl-ACP + acyl carrier protein + CO2 | cytosol | 2.3.1.41 | BC1174 and BC1173 | -
4-methyl-3-oxo-pentanoyl-ACPNADP+ oxidoreductase | 4-methyl-3-oxo-pentanoyl-ACP + H+ + NADPH <-> 4-methyl-3-hydroxy-pentanoyl-ACP + NADP+ | cytosol | 1.1.1.100 | BC4017 or BC1062 or BC3556 or BC3174 or BC3849 or BC1958 or BC4624 | -
3-methylbutanoyl-ACPmalonyl-[acyl-carrier-protein] C-acyltransferase (decarboxylating) | 3-methylbutanoyl-ACP,isovaleryl-ACP + H+ + Malonyl-[acyl-carrier protein] -> 5-methyl-3-oxo-hexanoyl-ACP + acyl carrier protein + CO2 | cytosol | 2.3.1.41 | BC1173 and BC1174 | -
5-methyl-3-oxo-hexanoyl-ACPNADP+ oxidoreductase | 5-methyl-3-oxo-hexanoyl-ACP + H+ + NADPH <-> 5-methyl-3-hydroxy-hexanoyl-ACP + NADP+ | cytosol | 1.1.1.100 | BC4017 or BC3556 or BC1062 or BC3174 or BC3849 or BC1958 or BC4624 | -
5-methyl-3-hydroxy-hexanoyl-ACP hydro-lyase | 5-methyl-3-hydroxy-hexanoyl-ACP -> 5-methyl-trans-hex-2-enoyl-ACP + H2O | cytosol | 4.2.1.59 | - | -
5-methyl-trans-hex-2-enoyl-ACPNAD+ oxidoreductase (A-specific) | 5-methyl-trans-hex-2-enoyl-ACP + H+ + NADH -> 5-methyl-hexanoyl-ACP + NAD+ | cytosol | 1.3.1.9 | BC1216 | -
5-methyl-hexanoyl-ACPmalonyl-[acyl-carrier-protein] C-acyltransferase (decarboxylating) | 5-methyl-hexanoyl-ACP + H+ + Malonyl-[acyl-carrier protein] -> 7-methyl-3-oxo-octanoyl-ACP + acyl carrier protein + CO2 | cytosol | 2.3.1.41 | BC1173 and BC1174 | -
7-methyl-3-oxo-octanoyl-ACPNADP+ oxidoreductase | 7-methyl-3-oxo-octanoyl-ACP + H+ + NADPH <-> 7-methyl-3-hydroxy-octanoyl-ACP + NADP+ | cytosol | 1.1.1.100 | BC3174 or BC4017 or BC1062 or BC3556 or BC4624 or BC1958 or BC3849 | -
7-methyl-3-hydroxy-octanoyl-ACP hydro-lyase | 7-methyl-3-hydroxy-octanoyl-ACP -> 7-methyl-trans-oct-2-enoyl-ACP + H2O | cytosol | 4.2.1.59 | - | -
7-methyl-trans-oct-2-enoyl-ACPNAD+ oxidoreductase (A-specific) | 7-methyl-trans-oct-2-enoyl-ACP + H+ + NADH -> 7-methyl-octanoyl-ACP + NAD+ | cytosol | 1.3.1.9 | BC1216 | -
7-methyl-octanoyl-ACPmalonyl-[acyl-carrier-protein] C-acyltransferase (decarboxylating) | 7-methyl-octanoyl-ACP + H+ + Malonyl-[acyl-carrier protein] -> 9-methyl-3-oxo-decanoyl-ACP + acyl carrier protein + CO2 | cytosol | 2.3.1.41 | BC1174 and BC1173 | -
9-methyl-3-oxo-decanoyl-ACPNADP+ oxidoreductase | 9-methyl-3-oxo-decanoyl-ACP + H+ + NADPH <-> 9-methyl-3-hydroxy-decanoyl-ACP + NADP+ | cytosol | 1.1.1.100 | BC1062 or BC3556 or BC4017 or BC3174 or BC3849 or BC4624 or BC1958 | -
9-methyl-3-hydroxy-decanoyl-ACP hydro-lyase | 9-methyl-3-hydroxy-decanoyl-ACP -> 9-methyl-trans-dec-2-enoyl-ACP + H2O | cytosol | 4.2.1.59 | - | -
9-methyl-trans-dec-2-enoyl-ACPNAD+ oxidoreductase (A-specific) | 9-methyl-trans-dec-2-enoyl-ACP + H+ + NADH -> 9-methyl-decanoyl-ACP + NAD+ | cytosol | 1.3.1.9 | BC1216 | -
9-methyl-decanoyl-ACPmalonyl-[acyl-carrier-protein] C-acyltransferase (decarboxylating) | 9-methyl-decanoyl-ACP + H+ + Malonyl-[acyl-carrier protein] -> 11-methyl-3-oxo-dodecanoyl-ACP + acyl carrier protein + CO2 | cytosol | 2.3.1.41 | BC1174 and BC1173 | -
11-methyl-3-oxo-dodecanoyl-ACPNADP+ oxidoreductase | 11-methyl-3-oxo-dodecanoyl-ACP + H+ + NADPH <-> 11-methyl-3-hydroxy-dodecanoyl-ACP + NADP+ | cytosol | 1.1.1.100 | BC1062 or BC3556 or BC4017 or BC3174 or BC3849 or BC4624 or BC1958 | -
11-methyl-3-hydroxy-dodecanoyl-ACP hydro-lyase | 11-methyl-3-hydroxy-dodecanoyl-ACP -> 11-methyl-trans-dodec-2-enoyl-ACP + H2O | cytosol | 4.2.1.59 | - | -
11-methyl-trans-dodec-2-enoyl-ACPNAD+ oxidoreductase (A-specific) | 11-methyl-trans-dodec-2-enoyl-ACP + H+ + NADH -> 11-methyl-dodecanoyl-ACP + NAD+ | cytosol | 1.3.1.9 | BC1216 | -
11-methyl-dodecanoyl-ACPmalonyl-[acyl-carrier-protein] C-acyltransferase (decarboxylating) | 11-methyl-dodecanoyl-ACP + H+ + Malonyl-[acyl-carrier protein] -> 13-methyl-3-oxo-tetra-decanoyl-ACP + acyl carrier protein + CO2 | cytosol | 2.3.1.41 | BC1173 and BC1174 | -
13-methyl-3-oxo-tetra-decanoyl-ACPNADP+ oxidoreductase | 13-methyl-3-oxo-tetra-decanoyl-ACP + H+ + NADPH <-> 13-methyl-3-hydroxy-tetra-decanoyl-ACP + NADP+ | cytosol | 1.1.1.100 | BC1062 or BC3556 or BC4017 or BC3174 or BC3849 or BC1958 or BC4624 | -
13-methyl-3-hydroxy-tetra-decanoyl-ACP hydro-lyase | 13-methyl-3-hydroxy-tetra-decanoyl-ACP -> 13-methyl-trans-tetra-dec-2-enoyl-ACP + H2O | cytosol | 4.2.1.59 | - | -
13-methyl-trans-tetra-dec-2-enoyl-ACPNAD+ oxidoreductase (A-specific) | 13-methyl-trans-tetra-dec-2-enoyl-ACP + H+ + NADH -> 13-methyl-tetra-decanoyl-ACP + NAD+ | cytosol | 1.3.1.9 | BC1216 | -
13-methyl-tetra-decanoyl-ACPmalonyl-[acyl-carrier-protein] C-acyltransferase (decarboxylating) | 13-methyl-tetra-decanoyl-ACP + H+ + Malonyl-[acyl-carrier protein] -> 15-methyl-3-oxo-hexa-decanoyl-ACP + acyl carrier protein + CO2 | cytosol | 2.3.1.41 | BC1173 and BC1174 | -
15-methyl-3-oxo-hexa-decanoyl-ACPNADP+ oxidoreductase | 15-methyl-3-oxo-hexa-decanoyl-ACP + H+ + NADPH <-> 15-methyl-3-hydroxy-hexa-decanoyl-ACP + NADP+ | cytosol | 1.1.1.100 | BC3849 or BC4624 or BC1958 or BC1062 or BC3556 or BC4017 or BC3174 | -
15-methyl-3-hydroxy-hexa-decanoyl-ACP hydro-lyase | 15-methyl-3-hydroxy-hexa-decanoyl-ACP -> 15-methyl-trans-hexa-dec-2-enoyl-ACP + H2O | cytosol | 4.2.1.59 | - | -
15-methyl-trans-hexa-dec-2-enoyl-ACPNAD+ oxidoreductase (A-specific) | 15-methyl-trans-hexa-dec-2-enoyl-ACP + H+ + NADH -> 15-methyl-hexa-decanoyl-ACP + NAD+ | cytosol | 1.3.1.9 | BC1216 | -
4-methyl-3-oxo-hexanoyl-ACPmalonyl-[acyl-carrier-protein] C-acyltransferase (decarboxylating) | 2-methylbutanoyl-ACP,2-methylbutyryl-ACP + H+ + Malonyl-[acyl-carrier protein] -> 4-methyl-3-oxo-hexanoyl-ACP + acyl carrier protein + CO2 | cytosol | 2.3.1.41 | BC1174 and BC1173 | -
4-methyl-3-oxo-hexanoyl-ACPNADP+ oxidoreductase | 4-methyl-3-oxo-hexanoyl-ACP + H+ + NADPH <-> 4-methyl-3-hydroxy-hexanoyl-ACP + NADP+ | cytosol | 1.1.1.100 | BC3174 or BC4017 or BC3556 or BC1062 or BC1958 or BC4624 or BC3849 | -
4-methyl-3-hydroxy-hexanoyl-ACP hydro-lyase | 4-methyl-3-hydroxy-hexanoyl-ACP -> 4-methyl-trans-hex-2-enoyl-ACP + H2O | cytosol | 4.2.1.59 | - | -
4-methyl-trans-hex-2-enoyl-ACPNAD+ oxidoreductase (A-specific) | 4-methyl-trans-hex-2-enoyl-ACP + H+ + NADH -> 4-methyl-hexanoyl-ACP + NAD+ | cytosol | 1.3.1.9 | BC1216 | -
4-methyl-hexanoyl-ACPmalonyl-[acyl-carrier-protein] C-acyltransferase (decarboxylating) | 4-methyl-hexanoyl-ACP + H+ + Malonyl-[acyl-carrier protein] -> 6-methyl-3-oxo-octanoyl-ACP + acyl carrier protein + CO2 | cytosol | 2.3.1.41 | BC1173 and BC1174 | -
6-methyl-3-oxo-octanoyl-ACPNADP+ oxidoreductase | 6-methyl-3-oxo-octanoyl-ACP + H+ + NADPH <-> 6-methyl-3-hydroxy-octanoyl-ACP + NADP+ | cytosol | 1.1.1.100 | BC4624 or BC1958 or BC3849 or BC3174 or BC1062 or BC3556 or BC4017 | -
6-methyl-3-hydroxy-octanoyl-ACP hydro-lyase | 6-methyl-3-hydroxy-octanoyl-ACP -> 6-methyl-trans-oct-2-enoyl-ACP + H2O | cytosol | 4.2.1.59 | - | -
6-methyl-trans-oct-2-enoyl-ACPNAD+ oxidoreductase (A-specific) | 6-methyl-trans-oct-2-enoyl-ACP + H+ + NADH -> 6-methyl-octanoyl-ACP + NAD+ | cytosol | 1.3.1.9 | BC1216 | -
6-methyl-octanoyl-ACPmalonyl-[acyl-carrier-protein] C-acyltransferase (decarboxylating) | 6-methyl-octanoyl-ACP + H+ + Malonyl-[acyl-carrier protein] -> 8-methyl-3-oxo-decanoyl-ACP + acyl carrier protein + CO2 | cytosol | 2.3.1.41 | BC1174 and BC1173 | -
8-methyl-3-oxo-decanoyl-ACPNADP+ oxidoreductase | 8-methyl-3-oxo-decanoyl-ACP + H+ + NADPH <-> 8-methyl-3-hydroxy-decanoyl-ACP + NADP+ | cytosol | 1.1.1.100 | BC3174 or BC1062 or BC3556 or BC4017 or BC1958 or BC4624 or BC3849 | -
8-methyl-3-hydroxy-decanoyl-ACP hydro-lyase | 8-methyl-3-hydroxy-decanoyl-ACP -> 8-methyl-trans-dec-2-enoyl-ACP + H2O | cytosol | 4.2.1.59 | - | -
8-methyl-trans-dec-2-enoyl-ACPNAD+ oxidoreductase (A-specific) | 8-methyl-trans-dec-2-enoyl-ACP + H+ + NADH -> 8-methyl-decanoyl-ACP + NAD+ | cytosol | 1.3.1.9 | BC1216 | -
8-methyl-decanoyl-ACPmalonyl-[acyl-carrier-protein] C-acyltransferase (decarboxylating) | 8-methyl-decanoyl-ACP + H+ + Malonyl-[acyl-carrier protein] -> 10-methyl-3-oxo-dodecanoyl-ACP + acyl carrier protein + CO2 | cytosol | 2.3.1.41 | BC1173 and BC1174 | -
10-methyl-3-oxo-dodecanoyl-ACPNADP+ oxidoreductase | 10-methyl-3-oxo-dodecanoyl-ACP + H+ + NADPH <-> 10-methyl-3-hydroxy-dodecanoyl-ACP + NADP+ | cytosol | 1.1.1.100 | BC1958 or BC4624 or BC3849 or BC3174 or BC4017 or BC1062 or BC3556 | -
10-methyl-3-hydroxy-dodecanoyl-ACP hydro-lyase | 10-methyl-3-hydroxy-dodecanoyl-ACP -> 10-methyl-trans-dodec-2-enoyl-ACP + H2O | cytosol | 4.2.1.59 | - | -
10-methyl-trans-dodec-2-enoyl-ACPNAD+ oxidoreductase (A-specific) | 10-methyl-trans-dodec-2-enoyl-ACP + H+ + NADH -> 10-methyl-dodecanoyl-ACP + NAD+ | cytosol | 1.3.1.9 | BC1216 | -
10-methyl-dodecanoyl-ACPmalonyl-[acyl-carrier-protein] C-acyltransferase (decarboxylating) | 10-methyl-dodecanoyl-ACP + H+ + Malonyl-[acyl-carrier protein] -> 12-methyl-3-oxo-tetra-decanoyl-ACP + acyl carrier protein + CO2 | cytosol | 2.3.1.41 | BC1174 and BC1173 | -
12-methyl-3-oxo-tetra-decanoyl-ACPNADP+ oxidoreductase | 12-methyl-3-oxo-tetra-decanoyl-ACP + H+ + NADPH <-> 12-methyl-3-hydroxy-tetra-decanoyl-ACP + NADP+ | cytosol | 1.1.1.100 | BC3174 or BC1062 or BC3556 or BC4017 or BC1958 or BC4624 or BC3849 | -
12-methyl-3-hydroxy-tetra-decanoyl-ACP hydro-lyase | 12-methyl-3-hydroxy-tetra-decanoyl-ACP -> 12-methyl-trans-tetra-dec-2-enoyl-ACP + H2O | cytosol | 4.2.1.59 | - | -
12-methyl-trans-tetra-dec-2-enoyl-ACPNAD+ oxidoreductase (A-specific) | 12-methyl-trans-tetra-dec-2-enoyl-ACP + H+ + NADH -> 12-methyl-tetra-decanoyl-ACP + NAD+ | cytosol | 1.3.1.9 | BC1216 | -
12-methyl-tetra-decanoyl-ACPmalonyl-[acyl-carrier-protein] C-acyltransferase (decarboxylating) | 12-methyl-tetra-decanoyl-ACP + H+ + Malonyl-[acyl-carrier protein] -> 14-methyl-3-oxo-hexa-decanoyl-ACP + acyl carrier protein + CO2 | cytosol | 2.3.1.41 | BC1174 and BC1173 | -
14-methyl-3-oxo-hexa-decanoyl-ACPNADP+ oxidoreductase | 14-methyl-3-oxo-hexa-decanoyl-ACP + H+ + NADPH <-> 14-methyl-3-hydroxy-hexa-decanoyl-ACP + NADP+ | cytosol | 1.1.1.100 | BC4017 or BC3556 or BC1062 or BC3174 or BC3849 or BC4624 or BC1958 | -
14-methyl-3-hydroxy-hexa-decanoyl-ACP hydro-lyase | 14-methyl-3-hydroxy-hexa-decanoyl-ACP -> 14-methyl-trans-hexa-dec-2-enoyl-ACP + H2O | cytosol | 4.2.1.59 | - | -
14-methyl-trans-hexa-dec-2-enoyl-ACPNAD+ oxidoreductase (A-specific) | 14-methyl-trans-hexa-dec-2-enoyl-ACP + H+ + NADH -> 14-methyl-hexa-decanoyl-ACP + NAD+ | cytosol | 1.3.1.9 | BC1216 | -
10-methyl-trans-undec-2-enoyl-ACPNAD+ oxidoreductase (A-specific) | 10-methyl-trans-undec-2-enoyl-ACP + H+ + NADH -> 10-methyl-undecanoyl-ACP + NAD+ | cytosol | 1.3.1.9 | BC1216 | -
10-methyl-undecanoyl-ACPmalonyl-[acyl-carrier-protein] C-acyltransferase (decarboxylating) | 10-methyl-undecanoyl-ACP + H+ + Malonyl-[acyl-carrier protein] -> 12-methyl-3-oxo-tridecanoyl-ACP + acyl carrier protein + CO2 | cytosol | 2.3.1.41 | BC1173 and BC1174 | -
12-methyl-3-oxo-tridecanoyl-ACPNADP+ oxidoreductase | 12-methyl-3-oxo-tridecanoyl-ACP + H+ + NADPH <-> 12-methyl-3-hydroxy-tridecanoyl-ACP + NADP+ | cytosol | 1.1.1.100 | BC3849 or BC4624 or BC1958 or BC4017 or BC1062 or BC3556 or BC3174 | -
12-methyl-trans-tridec-2-enoyl-ACPNAD+ oxidoreductase (A-specific) | 12-methyl-trans-tridec-2-enoyl-ACP + H+ + NADH -> 12-methyl-tridecanoyl-ACP + NAD+ | cytosol | 1.3.1.9 | BC1216 | -
12-methyl-tridecanoyl-ACPmalonyl-[acyl-carrier-protein] C-acyltransferase (decarboxylating) | 12-methyl-tridecanoyl-ACP + H+ + Malonyl-[acyl-carrier protein] -> 14-methyl-3-oxo-pentadecanoyl-ACP + acyl carrier protein + CO2 | cytosol | 2.3.1.41 | BC1173 and BC1174 | -
14-methyl-3-oxo-pentadecanoyl-ACPNADP+ oxidoreductase | 14-methyl-3-oxo-pentadecanoyl-ACP + H+ + NADPH <-> 14-methyl-3-hydroxy-pentadecanoyl-ACP + NADP+ | cytosol | 1.1.1.100 | BC4624 or BC1958 or BC3849 or BC3174 or BC3556 or BC1062 or BC4017 | -
14-methyl-trans-pentadec-2-enoyl-ACPNAD+ oxidoreductase (A-specific) | 14-methyl-trans-pentadec-2-enoyl-ACP + H+ + NADH -> 14-methyl-pentadecanoyl-ACP + NAD+ | cytosol | 1.3.1.9 | BC1216 | -
4-methyl-trans-pent-2-enoyl-ACPNAD+ oxidoreductase (A-specific) | 4-methyl-trans-pent-2-enoyl-ACP + H+ + NADH -> 4-methyl-pentanoyl-ACP + NAD+ | cytosol | 1.3.1.9 | BC1216 | -
4-methyl-pentanoyl-ACPmalonyl-[acyl-carrier-protein] C-acyltransferase (decarboxylating) | 4-methyl-pentanoyl-ACP + H+ + Malonyl-[acyl-carrier protein] -> 6-methyl-3-oxo-heptanoyl-ACP + acyl carrier protein + CO2 | cytosol | 2.3.1.41 | BC1173 and BC1174 | -
6-methyl-3-oxo-heptanoyl-ACPNADP+ oxidoreductase | 6-methyl-3-oxo-heptanoyl-ACP + H+ + NADPH <-> 6-methyl-3-hydroxy-heptanoyl-ACP + NADP+ | cytosol | 1.1.1.100 | BC3174 or BC3556 or BC1062 or BC4017 or BC4624 or BC1958 or BC3849 | -
6-methyl-trans-hept-2-enoyl-ACPNAD+ oxidoreductase (A-specific) | 6-methyl-trans-hept-2-enoyl-ACP + H+ + NADH -> 6-methyl-heptanoyl-ACP + NAD+ | cytosol | 1.3.1.9 | BC1216 | -
6-methyl-heptanoyl-ACPmalonyl-[acyl-carrier-protein] C-acyltransferase (decarboxylating) | 6-methyl-heptanoyl-ACP + H+ + Malonyl-[acyl-carrier protein] -> 8-methyl-3-oxo-nonanoyl-ACP + acyl carrier protein + CO2 | cytosol | 2.3.1.41 | BC1173 and BC1174 | -
8-methyl-3-oxo-nonanoyl-ACPNADP+ oxidoreductase | 8-methyl-3-oxo-nonanoyl-ACP + H+ + NADPH <-> 8-methyl-3-hydroxy-nonanoyl-ACP + NADP+ | cytosol | 1.1.1.100 | BC4624 or BC1958 or BC3849 or BC3174 or BC1062 or BC3556 or BC4017 | -
8-methyl-trans-non-2-enoyl-ACPNAD+ oxidoreductase (A-specific) | 8-methyl-trans-non-2-enoyl-ACP + H+ + NADH -> 8-methyl-nonanoyl-ACP + NAD+ | cytosol | 1.3.1.9 | BC1216 | -
8-methyl-nonanoyl-ACPmalonyl-[acyl-carrier-protein] C-acyltransferase (decarboxylating) | 8-methyl-nonanoyl-ACP + H+ + Malonyl-[acyl-carrier protein] -> 10-methyl-3-oxo-undecanoyl-ACP + acyl carrier protein + CO2 | cytosol | 2.3.1.41 | BC1174 and BC1173 | -
10-methyl-3-oxo-undecanoyl-ACPNADP+ oxidoreductase | 10-methyl-3-oxo-undecanoyl-ACP + H+ + NADPH <-> 10-methyl-3-hydroxy-undecanoyl-ACP + NADP+ | cytosol | 1.1.1.100 | BC3174 or BC3556 or BC1062 or BC4017 or BC4624 or BC1958 or BC3849 | -
3-hydroxyacyl-CoA dehydratase (3-hydroxyisobutyryl-CoA) | 2-Methylprop-2-enoyl-CoA + H2O -> (S)-3-Hydroxyisobutyryl-CoA | cytosol | 4.2.1.17 | NP_834675.1 or BC4524 or NP_832246.1 or NP_834232.1 or NP_830684.1 | -
3-hydroxyacyl-CoA ((R)-3-hydroxybutanoyl-CoA) | (R)-3-hydroxybutanoyl-CoA(4-) <-> crotonoyl-CoA(4-) + H2O | cytosol | 4.2.1.55 | BC0898 or NP_831094.1 or BC1312 | -
3-hydroxyacyl-CoA dehydratase (3-hydroxybutanoyl-CoA) | (S)-3-hydroxybutanoyl-CoA(4-) <-> crotonoyl-CoA(4-) + H2O | cytosol | 4.2.1.17 | NP_830684.1 or NP_834675.1 or NP_832246.1 or BC4524 or NP_834232.1 | -
2-Methylprop-2-enoyl-CoA (2-Methylbut-2-enoyl-CoA) | 2-methylcrotonoyl-CoA(4-) + H2O <-> (2S,3S)-3-hydroxy-2-methylbutanoyl-CoA(4-) | cytosol | 4.2.1.17 | (NP_830684.1 or NP_834232.1 or NP_832246.1 or NP_834675.1 or BC4524) or BC5004 | -
3-hydroxyacyl-CoA dehydrogenase (2-Methylacetoacetyl-CoA) | (2S,3S)-3-hydroxy-2-methylbutanoyl-CoA(4-) + NAD+ <-> 2-methylacetoacetyl-CoA(4-) + H+ + NADH | cytosol | 1.1.1.35 | (BC5004 and BC5004) or BC5004 | -
Fatty-Acid- Coenzyme A Ligase (Tetradecanoate) | ATP + CoA + tetradecanoate (n-C14:0) -> AMP + Diphosphate + Tetradecanoyl-CoA (n-C14:0CoA) | cytosol | 6.2.1.3 | NP_833154.1 or BC0890 or BC4526 or NP_830874.1 or NP_830676.1 or BC3628 or BC1088 or BC3419 | -
C160 Fatty Acid Activation | ATP + CoA + Hexadecanoate (n-C16:0) -> AMP + Palmitoyl-CoA (n-C16:0CoA) + Diphosphate | cytosol | 6.2.1.3 | (BC3419 or BC1088 or BC3628 or BC4526 or NP_830874.1 or NP_830676.1 or NP_833154.1 or BC0890) or BC2489 | -
Fatty-Acid- Coenzyme A Ligase (Hexadecenoate) | ATP + CoA + Hexadecenoate (n-C16:1) <-> AMP + Hexadecenoyl-CoA (n-C16:1CoA) + Diphosphate | cytosol | - | BC3628 or BC1088 or BC3419 or NP_833154.1 or BC0890 or BC4526 or NP_830874.1 or NP_830676.1 | -
C180 Fatty Acid Activation | ATP + CoA + octadecanoate (n-C18:0) -> AMP + Diphosphate + Stearoyl-CoA (n-C18:0CoA) | cytosol | 6.2.1.3 | BC3419 or BC3628 or BC1088 or NP_830676.1 or BC4526 or NP_830874.1 or BC0890 or NP_833154.1 | -
C181 Fatty Acid Activation | ATP + CoA + octadecenoate (n-C18:1) -> AMP + Octadecenoyl-CoA (n-C18:1CoA) + Diphosphate | cytosol | 6.2.1.3 | BC3628 or BC1088 or BC3419 or BC0890 or NP_833154.1 or NP_830676.1 or NP_830874.1 or BC4526 | -
fatty-acid--CoA ligase (ANTEISO15) | ATP + CoA + Fatty acid (Anteiso-C15:0) <-> fa4coa,Anteiso-C15:0 CoA Anteisopentadecanoyl-CoA + AMP + Diphosphate | cytosol | 6.2.1.3 | NP_833154.1 or BC0890 or NP_830676.1 or NP_830874.1 or BC4526 or BC3628 or BC1088 or BC3419 | -
fatty-acid--CoA ligase (ANTEISO17) | ATP + CoA + Fatty acid (Anteiso-C17:0) <-> fa12coa,Anteiso-C17:0 CoA Anteisoheptadecanoyl-CoA + AMP + Diphosphate | cytosol | 6.2.1.3 | NP_833154.1 or BC0890 or NP_830676.1 or BC4526 or NP_830874.1 or BC3628 or BC1088 or BC3419 | -
fatty-acid--CoA ligase (ISO14) | ATP + CoA + Fatty acid (Iso-C14:0) <-> AMP + fa1coa,Iso-C14:0 CoA Isotetradecanoyl-CoA + Diphosphate | cytosol | 6.2.1.3 | NP_830874.1 or BC4526 or NP_830676.1 or NP_833154.1 or BC0890 or BC3419 or BC1088 or BC3628 | -
fatty-acid--CoA ligase (ISO15) | ATP + CoA + Fatty acid (Iso-C15:0) <-> AMP + fa3coa,Iso-C15:0 CoA Isopentadecanoyl-CoA + Diphosphate | cytosol | 6.2.1.3 | BC3419 or BC3628 or BC1088 or NP_830676.1 or BC4526 or NP_830874.1 or BC0890 or NP_833154.1 | -
fatty-acid--CoA ligase (ISO16) | ATP + CoA + Fatty acid (iso-C16:0) <-> AMP + fa6coa,Iso-C16:0 CoA Isohexadecanoyl-CoA + Diphosphate | cytosol | 6.2.1.3 | BC1088 or BC3628 or BC3419 or NP_833154.1 or BC0890 or NP_830874.1 or BC4526 or NP_830676.1 | -
fatty-acid--CoA ligase (ISO17) | ATP + CoA + Fatty acid (Iso-C17:0) <-> AMP + fa11coa, Iso-C17:0 CoA Isoheptadecanoyl-CoA + Diphosphate | cytosol | 6.2.1.3 | NP_833154.1 or BC0890 or BC4526 or NP_830874.1 or NP_830676.1 or BC3628 or BC1088 or BC3419 | -
3-hydroxyacyl-CoA dehydrogenase (acetoacetyl-CoA) | Acetoacetyl-CoA + H+ + NADH <-> (S)-3-hydroxybutanoyl-CoA(4-) + NAD+ | cytosol | 1.1.1.35 | (BC5004 and BC5004) or BC5004 | -
3-hydroxyacyl-CoA dehydrogenase (3-oxohexanoyl-CoA) | 3-Oxohexanoyl-CoA + H+ + NADH <-> (S)-3-Hydroxyhexanoyl-CoA + NAD+ | cytosol | 1.1.1.35 | (BC5004 and BC5004) or BC5004 | -
3-hydroxyacyl-CoA dehydrogenase (3-oxooctanoyl-CoA) | 3-Oxooctanoyl-CoA + H+ + NADH <-> (S)-3-Hydroxyoctanoyl-CoA + NAD+ | cytosol | 1.1.1.35 | (BC5004 and BC5004) or BC5004 | -
3-hydroxyacyl-CoA dehydratase (3-hydroxyoctanoyl-CoA) | (S)-3-Hydroxyoctanoyl-CoA <-> H2O + trans-Oct-2-enoyl-CoA | cytosol | 4.2.1.17 | NP_834675.1 or NP_832246.1 or BC4524 or NP_834232.1 or NP_830684.1 | -
3-hydroxyacyl-CoA dehydrogenase (3-oxodecanoyl-CoA) | 3-Oxodecanoyl-CoA + H+ + NADH <-> (S)-3-Hydroxydecanoyl-CoA + NAD+ | cytosol | 1.1.1.35 | (BC5004 and BC5004) or BC5004 | -
3-hydroxyacyl-CoA dehydratase (3-hydroxydecanoyl-CoA) | (S)-3-Hydroxydecanoyl-CoA <-> trans-Dec-2-enoyl-CoA + H2O | cytosol | 4.2.1.17 | NP_834232.1 or NP_834675.1 or NP_832246.1 or BC4524 or NP_830684.1 | -
3-hydroxyacyl-CoA dehydrogenase (3-oxododecanoyl-CoA) | 3-Oxododecanoyl-CoA + H+ + NADH <-> (S)-3-Hydroxydodecanoyl-CoA + NAD+ | cytosol | 1.1.1.35 | (BC5004 and BC5004) or BC5004 | -
3-hydroxyacyl-CoA dehydratase (3-hydroxydodecanoyl-CoA) | (S)-3-Hydroxydodecanoyl-CoA <-> trans-Dodec-2-enoyl-CoA + H2O | cytosol | 4.2.1.17 | NP_830684.1 or NP_834675.1 or NP_832246.1 or BC4524 or NP_834232.1 | -
3-hydroxyacyl-CoA dehydrogenase (3-oxotetradecanoyl-CoA) | 3-Oxotetradecanoyl-CoA + H+ + NADH <-> (S)-3-Hydroxytetradecanoyl-CoA + NAD+ | cytosol | 1.1.1.35 | (BC5004 and BC5004) or BC5004 | -
3-hydroxyacyl-CoA dehydratase (3-hydroxytetradecanoyl-CoA) | (S)-3-Hydroxytetradecanoyl-CoA <-> H2O + trans-Tetradec-2-enoyl-CoA | cytosol | 4.2.1.17 | NP_830684.1 or NP_834232.1 or NP_834675.1 or BC4524 or NP_832246.1 | -
3-hydroxyacyl-CoA dehydrogenase (3-oxohexadecanoyl-CoA) | 3-oxopalmitoyl-CoA(4-) + H+ + NADH <-> (S)-3-Hydroxyhexadecanoyl-CoA + NAD+ | cytosol | 1.1.1.35 | (BC5004 and BC5004) or BC5004 | -
3-hydroxyacyl-CoA dehydratase (3-hydroxyhexadecanoyl-CoA) | (S)-3-Hydroxyhexadecanoyl-CoA <-> H2O + trans-Hexadec-2-enoyl-CoA | cytosol | 4.2.1.17 | NP_830684.1 or NP_834232.1 or NP_834675.1 or BC4524 or NP_832246.1 | -
3-hydroxyadipyl-CoA dehydrogenase (NADH) | (3S)-3-Hydroxyadipyl-CoA + NAD+ -> H+ + NADH + 3-Oxoadipyl-CoA | cytosol | 1.1.1.35 | (BC5004 and BC5004) or BC5004 | -
beta-ketoacyl-ACP synthase | Acetyl-ACP + H+ + Malonyl-[acyl-carrier protein] -> acyl carrier protein + Acetoacetyl-ACP + CO2 | cytosol | 2.3.1.41 | BC1174 and BC1173 | -
3-oxoacyl-[acyl-carrier-protein] reductase (n-C4:0) | Acetoacetyl-ACP + H+ + NADPH <-> (3R)-3-Hydroxyacyl-[acyl-carrier protein] + NADP+ | cytosol | 1.1.1.100 | BC4017 or BC3556 or BC1062 or BC3174 or BC3849 or BC4624 or BC1958 | -
3-hydroxyacyl-[acyl-carrier-protein] dehydratase (n-C4:0) | (3R)-3-Hydroxyacyl-[acyl-carrier protein] -> But-2-enoyl-[acyl-carrier protein] + H2O | cytosol | 4.2.1.59 | - | -
enoyl-[acyl-carrier-protein] reductase (NADH) (n-C4:0) | But-2-enoyl-[acyl-carrier protein] + H+ + NADH -> Butyryl-ACP (n-C4:0ACP) + NAD+ | cytosol | 1.3.1.9 | BC1216 | -
3-oxoacyl-[acyl-carrier-protein] synthase (n-C6:0) | Butyryl-ACP (n-C4:0ACP) + H+ + Malonyl-[acyl-carrier protein] -> 3-Oxohexanoyl-[acyl-carrier protein] + acyl carrier protein + CO2 | cytosol | 2.3.1.41 | BC1174 and BC1173 | -
3-oxoacyl-[acyl-carrier-protein] reductase (n-C6:0) | 3-Oxohexanoyl-[acyl-carrier protein] + H+ + NADPH <-> (R)-3-Hydroxyhexanoyl-[acyl-carrier protein] + NADP+ | cytosol | 1.1.1.100 | BC3849 or BC4624 or BC1958 or BC4017 or BC3556 or BC1062 or BC3174 | -
3-hydroxyacyl-[acyl-carrier-protein] dehydratase (n-C6:0) | (R)-3-Hydroxyhexanoyl-[acyl-carrier protein] -> H2O + trans-Hex-2-enoyl-[acyl-carrier protein] | cytosol | 4.2.1.59 | - | -
enoyl-[acyl-carrier-protein] reductase (NADH) (n-C6:0) | H+ + NADH + trans-Hex-2-enoyl-[acyl-carrier protein] -> Hexanoyl-ACP (n-C6:0ACP) + NAD+ | cytosol | 1.3.1.9 | BC1216 | -
3-oxoacyl-[acyl-carrier-protein] synthase (n-C8:0) | H+ + Hexanoyl-ACP (n-C6:0ACP) + Malonyl-[acyl-carrier protein] -> 3-Oxooctanoyl-[acyl-carrier protein] + acyl carrier protein + CO2 | cytosol | 2.3.1.41 | BC1174 and BC1173 | -
3-oxoacyl-[acyl-carrier-protein] reductase (n-C8:0) | 3-Oxooctanoyl-[acyl-carrier protein] + H+ + NADPH <-> (R)-3-Hydroxyoctanoyl-[acyl-carrier protein] + NADP+ | cytosol | 1.1.1.100 | BC3849 or BC4624 or BC1958 or BC1062 or BC3556 or BC4017 or BC3174 | -
3-hydroxyacyl-[acyl-carrier-protein] dehydratase (n-C8:0) | (R)-3-Hydroxyoctanoyl-[acyl-carrier protein] -> H2O + trans-Oct-2-enoyl-[acyl-carrier protein] | cytosol | 4.2.1.59 | - | -
enoyl-[acyl-carrier-protein] reductase (NADH) (n-C8:0) | H+ + NADH + trans-Oct-2-enoyl-[acyl-carrier protein] -> NAD+ + Octanoyl-ACP (n-C8:0ACP) | cytosol | 1.3.1.9 | BC1216 | -
3-oxoacyl-[acyl-carrier-protein] synthase (n-C10:0) | H+ + Malonyl-[acyl-carrier protein] + Octanoyl-ACP (n-C8:0ACP) -> 3-Oxodecanoyl-[acyl-carrier protein] + acyl carrier protein + CO2 | cytosol | 2.3.1.41 | BC1174 and BC1173 | -
3-oxoacyl-[acyl-carrier-protein] reductase (n-C10:0) | 3-Oxodecanoyl-[acyl-carrier protein] + H+ + NADPH <-> (R)-3-Hydroxydecanoyl-[acyl-carrier protein] + NADP+ | cytosol | 1.1.1.100 | BC3556 or BC1062 or BC4017 or BC3174 or BC3849 or BC1958 or BC4624 | -
3-hydroxyacyl-[acyl-carrier-protein] dehydratase (n-C10:0) | (R)-3-Hydroxydecanoyl-[acyl-carrier protein] -> H2O + trans-Dec-2-enoyl-[acyl-carrier protein] | cytosol | 4.2.1.59 | - | -
enoyl-[acyl-carrier-protein] reductase (NADH) (n-C10:0) | H+ + NADH + trans-Dec-2-enoyl-[acyl-carrier protein] -> Decanoyl-ACP (n-C10:0ACP) + NAD+ | cytosol | 1.3.1.9 | BC1216 | -
3-oxoacyl-[acyl-carrier-protein] synthase (n-C12:0) | Decanoyl-ACP (n-C10:0ACP) + H+ + Malonyl-[acyl-carrier protein] -> 3-Oxododecanoyl-[acyl-carrier protein] + acyl carrier protein + CO2 | cytosol | 2.3.1.41 | BC1174 and BC1173 | -
3-oxoacyl-[acyl-carrier-protein] reductase (n-C12:0) | 3-Oxododecanoyl-[acyl-carrier protein] + H+ + NADPH <-> (R)-3-Hydroxydodecanoyl-[acyl-carrier protein] + NADP+ | cytosol | 1.1.1.100 | BC3174 or BC4017 or BC3556 or BC1062 or BC4624 or BC1958 or BC3849 | -
3-hydroxyacyl-[acyl-carrier-protein] dehydratase (n-C12:0) | (R)-3-Hydroxydodecanoyl-[acyl-carrier protein] -> H2O + trans-Dodec-2-enoyl-[acyl-carrier protein] | cytosol | 4.2.1.59 | - | -
enoyl-[acyl-carrier-protein] reductase (NADH) (n-C12:0) | H+ + NADH + trans-Dodec-2-enoyl-[acyl-carrier protein] -> Dodecanoyl-ACP (n-C12:0ACP) + NAD+ | cytosol | 1.3.1.9 | BC1216 | -
3-oxoacyl-[acyl-carrier-protein] synthase (n-C14:0) | Dodecanoyl-ACP (n-C12:0ACP) + H+ + Malonyl-[acyl-carrier protein] -> 3-Oxotetradecanoyl-[acyl-carrier protein] + acyl carrier protein + CO2 | cytosol | 2.3.1.41 | BC1173 and BC1174 | -
3-oxoacyl-[acyl-carrier-protein] reductase (n-C14:0) | 3-Oxotetradecanoyl-[acyl-carrier protein] + H+ + NADPH <-> (R)-3-Hydroxytetradecanoyl-[acyl-carrier protein] + NADP+ | cytosol | 1.1.1.100 | BC3849 or BC4624 or BC1958 or BC3556 or BC1062 or BC4017 or BC3174 | -
3-hydroxyacyl-[acyl-carrier-protein] dehydratase (n-C14:0) | (R)-3-Hydroxytetradecanoyl-[acyl-carrier protein] -> H2O + trans-Tetradec-2-enoyl-[acyl-carrier protein] | cytosol | 4.2.1.59 | - | -
enoyl-[acyl-carrier-protein] reductase (NADH) (n-C14:0) | H+ + NADH + trans-Tetradec-2-enoyl-[acyl-carrier protein] -> Myristoyl-ACP (n-C14:0ACP) + NAD+ | cytosol | 1.3.1.9 | BC1216 | -
3-oxoacyl-[acyl-carrier-protein] synthase (n-C16:0) | H+ + Malonyl-[acyl-carrier protein] + Myristoyl-ACP (n-C14:0ACP) -> 3-Oxohexadecanoyl-[acyl-carrier protein] + acyl carrier protein + CO2 | cytosol | 2.3.1.41 | BC1173 and BC1174 | -
3-oxoacyl-[acyl-carrier-protein] reductase (n-C16:0) | 3-Oxohexadecanoyl-[acyl-carrier protein] + H+ + NADPH <-> R-3-hydroxypalmitoyl-[acyl-carrier protein] + NADP+ | cytosol | 1.1.1.100 | BC1062 or BC3556 or BC4017 or BC3174 or BC3849 or BC4624 or BC1958 | -
3-hydroxyacyl-[acyl-carrier-protein] dehydratase (n-C16:0) | R-3-hydroxypalmitoyl-[acyl-carrier protein] -> H2O + trans-Hexadec-2-enoyl-[acyl-carrier protein] | cytosol | 4.2.1.59 | - | -
enoyl-[acyl-carrier-protein] reductase (NADH) (n-C16:0) | H+ + NADH + trans-Hexadec-2-enoyl-[acyl-carrier protein] -> NAD+ + Palmitoyl-ACP (n-C16:0ACP) | cytosol | 1.3.1.9 | BC1216 | -
3-oxoacyl-[acyl-carrier-protein] synthase (n-C18:0) | H+ + Malonyl-[acyl-carrier protein] + Palmitoyl-ACP (n-C16:0ACP) -> 3-Oxooctadecanoyl-[acyl-carrier protein] + acyl carrier protein + CO2 | cytosol | 2.3.1.41 | BC1173 and BC1174 | -
3-oxoacyl-[acyl-carrier-protein] reductase (n-C18:0) | 3-Oxooctadecanoyl-[acyl-carrier protein] + H+ + NADPH <-> (R)-3-Hydroxyoctadecanoyl-[acyl-carrier protein] + NADP+ | cytosol | 1.1.1.100 | BC3174 or BC3556 or BC1062 or BC4017 or BC4624 or BC1958 or BC3849 | -
3-hydroxyacyl-[acyl-carrier-protein] dehydratase (n-C18:0) | (R)-3-Hydroxyoctadecanoyl-[acyl-carrier protein] -> H2O + trans-octadec-2-enoyl-[acyl-carrier protein] | cytosol | 4.2.1.59 | - | -
enoyl-[acyl-carrier-protein] reductase (NADH) (n-C18:0) | H+ + NADH + trans-octadec-2-enoyl-[acyl-carrier protein] -> NAD+ + Octadecanoyl-ACP (n-C18:0ACP) | cytosol | 1.3.1.9 | BC1216 | -

Subsystem: Fatty acid synthesis